Pseudomonas aeruginosa PAO1 (ModelSEED/ProjectNotebooks): Glycerophospholipid metabolism
Organism: Pseudomonas aeruginosa PAO1
6 reactions and 9 genes.
The model file names no subsystems; reactions are grouped by the subsystem or pathway that their identifiers have in BiGG, VMH, KEGG or MetaCyc, so a group may be only a fragment of its pathway.

1. sn-Glycero-3-phosphoethanolamine glycerophosphohydrolase, EC 3.1.4.2, 3.1.4.46
   H2O + Glycerophosphoethanolamine ⇌ Glycerol-3-phosphate + Aminoethanol  (cytosol)
   Genes: peg_2352 or peg_2990 or peg_4790 or peg_348

2. sn-Glycero-3-phosphocholine glycerophosphohydrolase, EC 3.1.4.2, 3.1.4.46
   H2O + Glycerophosphocholine ⇌ Glycerol-3-phosphate + Choline  (cytosol)
   Genes: peg_2352 or peg_2990 or peg_4790 or peg_348

3. sn-Glycerol-3-phosphate:NADP+ 2-oxidoreductase, EC 1.1.1.94
   NADP + Glycerol-3-phosphate ⇌ Glycerone-phosphate + H+ + NADPH  (cytosol)
   Genes: peg_1615

4. sn-Glycerol-3-phosphate:NAD+ 2-oxidoreductase, EC 1.1.1.8, 1.1.1.94
   NAD + Glycerol-3-phosphate ⇌ Glycerone-phosphate + NADH + H+  (cytosol)
   Genes: peg_1615

5. sn-Glycerol-3-phosphate:(acceptor) 2-oxidoreductase, EC 1.1.5.3, 1.1.99.5
   Glycerol-3-phosphate + FAD ⇌ Glycerone-phosphate + FADH2  (cytosol)
   Genes: peg_3025 or peg_3584

6. Ethanolamine ammonia-lyase, EC 4.3.1.7
   Aminoethanol → NH3 + Acetaldehyde  (cytosol)
   Genes: peg_4023 and peg_4024

Genes: peg_4023, peg_4024, peg_2352, peg_2990, peg_4790, peg_348, peg_1615, peg_3025, peg_3584